Transport in Corynebacterium humireducens NBRC 106098 = DSM 45392
Subsystem of KBase model GCF_000819445.1, a genome-scale metabolic model of Corynebacterium humireducens NBRC 106098 = DSM 45392. It holds 45 reactions and 36 genes.
The model file names no subsystems; reactions are grouped by the subsystem or pathway that their identifiers have in BiGG, VMH, KEGG or MetaCyc, so a group may be only a fragment of its pathway.

1. L-methionine R-oxide transport via ABC system (rxn05614_c0)
   H2O [cytosol] + ATP [cytosol] + L-methionine R-oxide [extracellular space] → ADP [cytosol] + Phosphate [cytosol] + H+ [cytosol] + L-methionine R-oxide [cytosol]
   Genes: B842_RS02345 and B842_RS02335

2. Lead (Pb+2) ABC transporter (rxn10344_c0)
   H2O [cytosol] + ATP [cytosol] + Pb [cytosol] → ADP [cytosol] + Phosphate [cytosol] + H+ [cytosol] + Pb [extracellular space]
   Genes: B842_RS12215 and B842_RS12570 and B842_RS06180

3. oligopeptide-transporting ATPase (rxn05542_c0), EC 3.6.3.23, 3.A.1.5.-
   H2O [cytosol] + ATP [cytosol] + L-alanylglycine [extracellular space] → ADP [cytosol] + Phosphate [cytosol] + H+ [cytosol] + L-alanylglycine [cytosol]
   Genes: B842_RS09810 or B842_RS04930 or (B842_RS07495 and B842_RS09670)

4. Dipeptide transport via ABC system (ala-thr) (rxn05545_c0), EC 3.A.1.5.-
   H2O [cytosol] + ATP [cytosol] + ala-L-Thr-L [extracellular space] → ADP [cytosol] + Phosphate [cytosol] + H+ [cytosol] + ala-L-Thr-L [cytosol]
   Genes: B842_RS09810 or B842_RS04930 or (B842_RS07495 and B842_RS09670)

5. Dipeptide transport via ABC system (ala-glu) (rxn05541_c0), EC 3.A.1.5.-
   H2O [cytosol] + ATP [cytosol] + ala-L-glu-L [extracellular space] → ADP [cytosol] + Phosphate [cytosol] + H+ [cytosol] + ala-L-glu-L [cytosol]
   Genes: B842_RS09810 or B842_RS04930 or (B842_RS07495 and B842_RS09670)

6. salicin transport via PEP:Pyr PTS (rxn05647_c0)
   Phosphoenolpyruvate [cytosol] + Salicin [extracellular space] ⇌ Pyruvate [cytosol] + Salicin-6P [cytosol]
   Genes: B842_RS07860 and B842_RS06125

7. oligopeptide-transporting ATPase (rxn05539_c0), EC 3.6.3.23, 3.A.1.5.-
   H2O [cytosol] + ATP [cytosol] + Cys-Gly [extracellular space] → ADP [cytosol] + Phosphate [cytosol] + H+ [cytosol] + Cys-Gly [cytosol]
   Genes: B842_RS09810 or B842_RS04930 or (B842_RS07495 and B842_RS09670)

8. oligopeptide-transporting ATPase (rxn05535_c0), EC 3.6.3.23, 3.A.1.5.-
   H2O [cytosol] + ATP [cytosol] + Gly-Met [extracellular space] → ADP [cytosol] + Phosphate [cytosol] + H+ [cytosol] + Gly-Met [cytosol]
   Genes: B842_RS09810 or B842_RS04930 or (B842_RS07495 and B842_RS09670)

9. cytochrome oxidase bo3 (ubiquinol-8: 2.5 protons) (rxn10113_c0)
   0.5 O2 [cytosol] + 2.5 H+ [cytosol] + Ubiquinol-8 [cytosol] → H2O [cytosol] + 2.5 H+ [extracellular space] + Ubiquinone-8 [cytosol]
   Genes: (B842_RS10970 and B842_RS10975) or B842_RS01310 or (B842_RS09005 and B842_RS09010) or (B842_RS10980 and B842_RS10985)

10. oligopeptide-transporting ATPase (rxn05533_c0), EC 3.6.3.23, 3.A.1.5.-
   H2O [cytosol] + ATP [cytosol] + ala-L-asp-L [extracellular space] → ADP [cytosol] + Phosphate [cytosol] + H+ [cytosol] + ala-L-asp-L [cytosol]
   Genes: B842_RS09810 or B842_RS04930 or (B842_RS07495 and B842_RS09670)

11. Gly-Phe ABC transporters (rxn12850_c0), EC 3.A.1.5.-
   H2O [cytosol] + ATP [cytosol] + Gly-Phe [extracellular space] → ADP [cytosol] + Phosphate [cytosol] + H+ [cytosol] + Gly-Phe [cytosol]
   Genes: B842_RS09810 or B842_RS04930 or (B842_RS07495 and B842_RS09670)

12. Gly-Cys ABC transporters (rxn12848_c0), EC 3.A.1.5.-
   H2O [cytosol] + ATP [cytosol] + Gly-Cys [extracellular space] → ADP [cytosol] + Phosphate [cytosol] + H+ [cytosol] + Gly-Cys [cytosol]
   Genes: B842_RS09810 or B842_RS04930 or (B842_RS07495 and B842_RS09670)

13. oligopeptide-transporting ATPase (rxn05547_c0), EC 3.6.3.23, 3.A.1.5.-
   H2O [cytosol] + ATP [cytosol] + Gly-Gln [extracellular space] → ADP [cytosol] + Phosphate [cytosol] + H+ [cytosol] + Gly-Gln [cytosol]
   Genes: B842_RS09810 or B842_RS04930 or (B842_RS07495 and B842_RS09670)

14. monosaccharide-transporting ATPase (rxn05549_c0), EC 3.6.3.17
   H2O [cytosol] + ATP [cytosol] + Thyminose [extracellular space] → ADP [cytosol] + Phosphate [cytosol] + H+ [cytosol] + Thyminose [cytosol]
   Genes: B842_RS09850 and B842_RS09845 and B842_RS09860

15. ZN2t4 (rxn05315_c0)
   Zn2+ [cytosol] + H+ [extracellular space] + K+ [extracellular space] ⇌ Zn2+ [extracellular space] + H+ [cytosol] + K+ [cytosol]
   Genes: B842_RS00095

16. Gly-Try ABC transporters (rxn12851_c0), EC 3.A.1.5.-
   H2O [cytosol] + ATP [cytosol] + Gly-Tyr [extracellular space] → ADP [cytosol] + Phosphate [cytosol] + H+ [cytosol] + Gly-Tyr [cytosol]
   Genes: B842_RS09810 or B842_RS04930 or (B842_RS07495 and B842_RS09670)

17. cobalt transport in/out via permease (no H+) (rxn10474_c0)
   Co2+ [cytosol] ⇌ Co2+ [extracellular space]
   Genes: B842_RS06645

18. L-methionine S-oxide transport via ABC system (rxn05613_c0)
   H2O [cytosol] + ATP [cytosol] + L-Methionine S-oxide [extracellular space] → ADP [cytosol] + Phosphate [cytosol] + H+ [cytosol] + L-Methionine S-oxide [cytosol]
   Genes: B842_RS02345 and B842_RS02335

19. oligopeptide-transporting ATPase (rxn05544_c0), EC 3.6.3.23, 3.A.1.5.-
   H2O [cytosol] + ATP [cytosol] + Ala-Leu [extracellular space] → ADP [cytosol] + Phosphate [cytosol] + H+ [cytosol] + Ala-Leu [cytosol]
   Genes: B842_RS09810 or B842_RS04930 or (B842_RS07495 and B842_RS09670)

20. cadminum transport out via antiport (rxn05517_c0)
   H+ [extracellular space] + K+ [extracellular space] + Cd2+ [cytosol] ⇌ H+ [cytosol] + K+ [cytosol] + Cd2+ [extracellular space]
   Genes: B842_RS00095

21. oligopeptide-transporting ATPase (rxn05537_c0), EC 3.6.3.23
   H2O [cytosol] + ATP [cytosol] + gly-asp-L [extracellular space] → ADP [cytosol] + Phosphate [cytosol] + H+ [cytosol] + gly-asp-L [cytosol]
   Genes: B842_RS09810 or B842_RS04930 or (B842_RS07495 and B842_RS09670)

22. Hypoxanthine ion-coupled transport (rxn05201_c0)
   H+ [extracellular space] + HYXN [extracellular space] ⇌ H+ [cytosol] + HYXN [cytosol]
   Genes: B842_RS03210

23. Dipeptide transport via ABC system (gly-pro-L) (rxn05538_c0), EC 3.A.1.5.-
   H2O [cytosol] + ATP [cytosol] + gly-pro-L [extracellular space] → ADP [cytosol] + Phosphate [cytosol] + H+ [cytosol] + gly-pro-L [cytosol]
   Genes: B842_RS09810 or B842_RS04930 or (B842_RS07495 and B842_RS09670)

24. sulfate transport in via proton symport (rxn05651_c0), EC 2.A.53.-.-
   Sulfate [extracellular space] + H+ [extracellular space] ⇌ Sulfate [cytosol] + H+ [cytosol]
   Genes: B842_RS02320

25. cytochrome-c oxidase (H+/e- = 2) (rxn10043_c0), EC 1.9.3.1
   0.5 O2 [cytosol] + 6 H+ [cytosol] + 2 Cytochrome c2+ [cytosol] ⇌ H2O [cytosol] + 4 H+ [extracellular space] + 2 Cytochrome c3+ [cytosol]
   Genes: B842_RS09020 and B842_RS09030 and B842_RS10760 and B842_RS00195

26. D-ribose transport out via ABC system (rxn05644_c0), EC 3.A.1.2.-
   H2O [cytosol] + ATP [cytosol] + D-Ribose [cytosol] → ADP [cytosol] + Phosphate [cytosol] + H+ [cytosol] + D-Ribose [extracellular space]
   Genes: B842_RS09850 and B842_RS09845 and B842_RS09860

27. Gly-Leu ABC transporters (rxn12849_c0), EC 3.A.1.5.-
   H2O [cytosol] + ATP [cytosol] + Gly-Leu [extracellular space] → ADP [cytosol] + Phosphate [cytosol] + H+ [cytosol] + Gly-Leu [cytosol]
   Genes: B842_RS09810 or B842_RS04930 or (B842_RS07495 and B842_RS09670)

28. Biotin ABC transporter (rxn05223_c0)
   H2O [cytosol] + ATP [cytosol] + BIOT [extracellular space] → ADP [cytosol] + Phosphate [cytosol] + H+ [cytosol] + BIOT [cytosol]
   Genes: B842_RS07985

29. ABC-type manganese permease complex (rxn05149_c0), EC 3.6.3.35, 3.A.1.15.-, 7.2.2.c
   H2O [cytosol] + ATP [cytosol] + Mn2+ [extracellular space] → ADP [cytosol] + Phosphate [cytosol] + Mn2+ [cytosol] + H+ [cytosol]
   Genes: B842_RS02365 and B842_RS02375 and B842_RS02370

30. O2 transport via diffusion (rxn05468_c0)
   O2 [extracellular space] ⇌ O2 [cytosol]

31. choline transport via proton symport (rxn09692_c0)
   H+ [extracellular space] + Choline [extracellular space] ⇌ H+ [cytosol] + Choline [cytosol]
   Genes: B842_RS04015

32. Dipeptide transport via ABC system (gly-glu) (rxn05534_c0)
   H2O [cytosol] + ATP [cytosol] + gly-glu-L [extracellular space] → ADP [cytosol] + Phosphate [cytosol] + H+ [cytosol] + gly-glu-L [cytosol]
   Genes: B842_RS09810 or B842_RS04930 or (B842_RS07495 and B842_RS09670)

33. oligopeptide-transporting ATPase (rxn05540_c0), EC 3.6.3.23, 3.A.1.5.-
   H2O [cytosol] + ATP [cytosol] + Ala-Gln [extracellular space] → ADP [cytosol] + Phosphate [cytosol] + H+ [cytosol] + Ala-Gln [cytosol]
   Genes: B842_RS09810 or B842_RS04930 or (B842_RS07495 and B842_RS09670)

34. Uracil permease (rxn05197_c0), EC 2.A.40.-.-
   H+ [extracellular space] + Uracil [extracellular space] ⇌ H+ [cytosol] + Uracil [cytosol]
   Genes: B842_RS07885

35. Dipeptide transport via ABC system (met-ala) (rxn05536_c0), EC 3.A.1.5.-
   H2O [cytosol] + ATP [cytosol] + met-L-ala-L [extracellular space] → ADP [cytosol] + Phosphate [cytosol] + H+ [cytosol] + met-L-ala-L [cytosol]
   Genes: B842_RS09810 or B842_RS04930 or (B842_RS07495 and B842_RS09670)

36. Dipeptide transport via ABC system (gly-asn) (rxn05546_c0), EC 3.A.1.5.-
   H2O [cytosol] + ATP [cytosol] + gly-asn-L [extracellular space] → ADP [cytosol] + Phosphate [cytosol] + H+ [cytosol] + gly-asn-L [cytosol]
   Genes: B842_RS09810 or B842_RS04930 or (B842_RS07495 and B842_RS09670)

37. oligopeptide-transporting ATPase (rxn05543_c0), EC 3.6.3.23, 3.A.1.5.-
   H2O [cytosol] + ATP [cytosol] + Ala-His [extracellular space] → ADP [cytosol] + Phosphate [cytosol] + H+ [cytosol] + Ala-His [cytosol]
   Genes: B842_RS09810 or B842_RS04930 or (B842_RS07495 and B842_RS09670)

38. CO2 transporter via diffusion (rxn05467_c0)
   CO2 [extracellular space] ⇌ CO2 [cytosol]

39. Ammonia transport via diffusion (rxn05466_c0)
   NH3 [extracellular space] → NH3 [cytosol]

40. chlorideion transport out via diffusion (rxn10473_c0)
   Cl- [extracellular space] → Cl- [cytosol]

41. transport of 4-hydroxybenzyl alcohol [extraorganism-cytosol](passive) (rxn12376_c0)
   4-Hydroxy-benzylalcohol [cytosol] → 4-Hydroxy-benzylalcohol [extracellular space]

42. Copper transport via ABC system (rxn10481_c0)
   H2O [cytosol] + ATP [cytosol] + Cu2+ [extracellular space] → ADP [cytosol] + Phosphate [cytosol] + Cu2+ [cytosol] + H+ [cytosol]
   Genes: B842_RS12215 and B842_RS01505 and B842_RS12570 and B842_RS06180

43. Copper-transporting ATPase (rxn05528_c0), EC 3.6.3.-, 3.6.3.4, 3.A.3.-.-
   H2O [cytosol] + ATP [cytosol] + Cu2+ [cytosol] → ADP [cytosol] + Phosphate [cytosol] + Cu2+ [extracellular space] + H+ [cytosol]
   Genes: B842_RS12215 and B842_RS01505 and B842_RS12570 and B842_RS06180

44. Mg2+-importing ATPase (rxn10571_c0), EC 3.6.3.2, 7.2.2.m
   H2O [cytosol] + ATP [cytosol] + Mg [extracellular space] → ADP [cytosol] + Phosphate [cytosol] + H+ [cytosol] + Mg [cytosol]

45. magnesium transport in/out via permease (no H+) (rxn05616_c0), EC 1.A.35.-.-
   Mg [cytosol] ⇌ Mg [extracellular space]
   Genes: B842_RS06645